De Novo Triacylglycerol Biosynthesis TG(14:1(9Z)/24:0/22:6(4Z,7Z,10Z,13Z,16Z,19Z)) (SMP0154227)

Organism: Bos taurus
Category: Metabolite Pathway / Metabolic
Propagated by homology from SMP0020778

Description
A triglyceride (TG, triacylglycerol, TAG, or triacylglyceride) is an ester derived from glycerol and three fatty acids. Triglycerides are the main constituents of body fat in humans and other animals, as well as vegetable fat. They are also present in the blood to enable the bidirectional transference of adipose fat and blood glucose from the liver, and are a major component of human skin oils. (Wikipedia) De novo biosynthesis of triglycerides is also known as the phosphatidic acid pathway, and it is mainly associated with the liver and adipose tissue. All membrane-localized enzymes are coloured dark green in the image. First, dihydroxyacetone phosphate (or glycerone phosphate) from glycolysis is used by the cytosolic enzyme glycerol-3-phosphate dehydrogenase [NAD(+)] to synthesize sn-glycerol 3-phosphate. Second, the mitochondrial outer membrane enzyme glycerol-3-phosphate acyltransferase esterifies an acyl-group to the sn-1 position of sn-glycerol 3-phosphate to form 1-acyl-sn-glycerol 3-phosphate (lysophosphatidic acid or LPA). The next three steps are localized to the endoplasmic reticulum membrane. The enzyme 1-acyl-sn-glycerol-3-phosphate acyltransferase converts LPA into phosphatidic acid (1,2-diacyl-sn-glycerol 3-phosphate) by esterifying an acyl-group to the sn-2 position of the glycerol backbone. Next, magnesium-dependent phosphatidate phosphatase catalyzes the conversion of phosphatidic acid into diacylglycerol. Last, the enzyme diacylglycerol O-acyltransferase synthesizes triacylglycerol from diacylglycerol and a fatty acyl-CoA.

Reactions among these elements
1. Dihydroxyacetone phosphate + NADH => Glycerol 3-phosphate + NAD; catalyst: Glycerol-3-phosphate dehydrogenase [NAD(+)], cytoplasmic (GPD1)
2. Myristoleoyl-CoA + Glycerol 3-phosphate => Coenzyme A + LysoPA(14:1(9Z)/0:0); catalyst: Glycerol-3-phosphate acyltransferase (GNPAT)
3. LysoPA(14:1(9Z)/0:0) + Tetracosanoyl-CoA   => Coenzyme A + PA(14:1(9Z)/24:0); catalyst: 1-Acyl-sn-glycerol-3-phosphate acyltransferase (AGPAT1)
4. PA(14:1(9Z)/24:0) + Water => DG(14:1(9Z)/24:0/0:0) + Phosphate; catalyst: Phosphatidate phosphatase
5. DG(14:1(9Z)/24:0/0:0) + Docosahexaenoyl-CoA => TG(14:1(9Z)/24:0/22:6(4Z,7Z,10Z,13Z,16Z,19Z)) + Coenzyme A; catalyst: Diacylglycerol O-acyltransferase

Proteins
Glycerol-3-phosphate dehydrogenase [NAD(+)], cytoplasmic (GPD1, Q5EA88)

Metabolites
Coenzyme A; DG(14:1(9Z)/24:0/0:0); Dihydroxyacetone phosphate; Docosahexaenoyl-CoA; Glycerol 3-phosphate; Hydrogen Ion; LysoPA(14:1(9Z)/0:0); Myristoleoyl-CoA; NAD; NADH; PA(14:1(9Z)/24:0); Phosphate; Tetracosanoyl-CoA  ; TG(14:1(9Z)/24:0/22:6(4Z,7Z,10Z,13Z,16Z,19Z)); Water

References
PMID 16305752, PMID 16276094, PMID 11860120, PMID 19393038, PMID 11827942, PMID 12077321